B theta (franciscozorrilla/Chalmers-iGEM2018): Pyruvate Metabolism
Organism: an organism or community that the file does not name
6 reactions.

reaction | equation | compartment | EC | gene rule | PMID
ACKr: acetate kinase | Acetyl phosphate + ADP <=> Acetate + ATP | c_bth | 2.7.2.1, 2.7.2.15 | - | -
ACS: acetyl-CoA synthetase | Acetate + ATP + Coenzyme A => Acetyl-CoA + AMP + Diphosphate | c_bth | 6.2.1.1 | - | -
PTAr: phosphotransacetylase | Acetyl phosphate + Coenzyme A <=> Acetyl-CoA + Phosphate | c_bth | 2.3.1.8 | - | -
LDH_D: D-lactate dehydrogenase | D-Lactate + Nicotinamide adenine dinucleotide <=> H+ + Nicotinamide adenine dinucleotide - reduced + Pyruvate | c_bth | 1.1.1.28 | - | -
PFL: pyruvate formate lyase | Coenzyme A + Pyruvate => Acetyl-CoA + Formate | c_bth | 2.3.1.54 | - | -
OAADC: oxaloacetate decarboxylase | H+ + Oxaloacetate => CO2 + Pyruvate | c_bth | 1.1.1.38, 1.1.1.40, 4.1.1.3 | - | -